Nucleotide interconversion in Salmonella enterica subsp enterica serovar Enteritidis str 561362 9 7
Subsystem of AGORA2 Salmonella enterica subsp enterica serovar Enteritidis str 561362 9 7, a genome-scale metabolic model of Salmonella enterica subsp enterica serovar Enteritidis str 561362 9 7, version 2.01. It holds 75 reactions and 42 genes.

1. 2,3-Cyclic UMP 3-nucleotidohydrolase (23PDE2), EC 3.1.4.16
   2,3-cyclic UMP(1-) + H2O => 3-UMP(2-) + H+  (cytosol)
   Genes: SEEE6297_RS24830

2. 2,3-Cyclic CMP 3-nucleotidohydrolase (23PDE4), EC 3.1.4.16
   2,3-Cyclic CMP + H2O => 3-cmp + H+  (cytosol)
   Genes: SEEE6297_RS24830

3. 2,3-Cyclic AMP 3-nucleotidohydrolase (23PDE7), EC 3.1.4.16
   2,3-Cyclic AMP + H2O => 3-AMP(2-) + H+  (cytosol)
   Genes: SEEE6297_RS24830

4. 2,3-Cyclic GMP 3-nucleotidohydrolase (23PDE9), EC 3.1.4.16
   2,3-Cyclic GMP + H2O => 3-GMP + H+  (cytosol)
   Genes: SEEE6297_RS24830

5. Adenylate Kinase (ADK1), EC 2.7.4.3
   AMP + ATP <=> 2 ADP  (cytosol)
   Genes: 984232.3.2469_17.peg

6. adenylate kinase (Inorganic triphosphate) (ADK2), EC 2.7.4.3
   AMP + triphosphate(5-) <=> ADP + Diphosphate  (cytosol)
   Genes: SEEE6297_RS35975

7. Adentylate Kinase (GTP) (ADK3), EC 2.7.4.10, 2.7.4.4
   AMP + GTP <=> ADP + GDP  (cytosol)
   Genes: 984232.3.2469_17.peg

8. Adenylate Cyclase (ADNCYC), EC 4.6.1.1
   ATP => 3,5-cyclic AMP(1-) + Diphosphate  (cytosol)
   Genes: (SEEE6297_RS45020 or SEEE6297_RS27700) or (SEEE6297_RS27700 or SEEE6297_RS45020)

9. ADPribose Diphosphatase (ADPRDP), EC 3.6.1.13
   ADPribose + H2O => AMP + 2 H+ + alpha-D-Ribose 5-phosphate  (cytosol)
   Genes: SEEE6297_RS44940

10. AMP nucleosidase (AMPN), EC 3.2.2.4
   AMP + H2O => Adenine + alpha-D-Ribose 5-phosphate  (cytosol)
   Genes: SEEE6297_RS33865

11. Purine-Nucleoside Phosphorylase (Adenosine) (PUNP1), EC 2.4.2.1
   Adenosine + phosphate <=> Adenine + alpha-D-Ribose 1-phosphate  (cytosol)
   Genes: SEEE6297_RS30725 or SEEE6297_RS29895

12. Purine-Nucleoside Phosphorylase (Xanthosine) (PUNP7), EC 2.4.2.-, 2.4.2.1
   phosphate + xanthosine <=> alpha-D-Ribose 1-phosphate + Xanthine  (cytosol)
   Genes: SEEE6297_RS30725 or SEEE6297_RS29895

13. Ap4A hydrolase (AP4AH), EC 3.6.1.41
   P(1),P(4)-bis(5-adenosyl) tetraphosphate(4-) + H2O => 2 ADP + 2 H+  (cytosol)
   Genes: SEEE6297_RS27405

14. 3, 5-Bisphosphate Nucleotidase (BPNT), EC 3.1.3.7, 3.1.3.97
   H2O + adenosine 3,5-bismonophosphate(4-) => AMP + phosphate  (cytosol)
   Genes: SEEE6297_RS24825

15. ATPcytidine 5-Phosphotransferase (CYTDK1), EC 2.7.1.213, 2.7.1.48
   ATP + Cytidine => ADP + CMP + H+  (cytosol)
   Genes: SEEE6297_RS38250

16. cytidine kinase (GTP) (CYTDK2), EC 2.7.1.213, 2.7.1.48
   Cytidine + GTP => CMP + GDP + H+  (cytosol)
   Genes: SEEE6297_RS38250

17. Cytidylate Kinase (CMP) (CYTK1), EC 2.7.4.14, 2.7.4.25
   ATP + CMP <=> ADP + CDP  (cytosol)
   Genes: SEEE6297_RS33580

18. adenylate kinase (CTP) (ADK5)
   AMP + CTP <=> ADP + CDP  (cytosol)
   Genes: 984232.3.2469_17.peg

19. Nucleoside-Diphosphate Kinase (ATP:CDP) (NDPK3), EC 2.7.4.6
   ATP + CDP <=> ADP + CTP  (cytosol)
   Genes: SEEE6297_RS37130

20. dCTP deaminase (DCTPD2), EC 3.5.4.13
   CTP + H2O + H+ => Ammonium + UTP  (cytosol)
   Genes: SEEE6297_RS38255

21. CTP Synthase (NH3) (CTPS1), EC 6.3.4.2
   ATP + Ammonium + UTP => ADP + CTP + 2 H+ + phosphate  (cytosol)
   Genes: SEEE6297_RS32885

22. ribonucleoside-triphosphate reductase (CTP) (RNTR3), EC 1.17.4.2
   CTP + Reduced thioredoxin => dCTP + H2O + Oxidized thioredoxin  (cytosol)
   Genes: SEEE6297_RS24685

23. adenylate kinase (dCTP) (ADK8)
   AMP + dCTP <=> ADP + dCDP  (cytosol)
   Genes: 984232.3.2469_17.peg

24. Cytidylate Kinase (dCMP) (CYTK2), EC 2.7.4.13, 2.7.4.14, 2.7.4.25
   ATP + dCMP <=> ADP + dCDP  (cytosol)
   Genes: SEEE6297_RS33580

25. Nucleoside-Diphosphate Kinase (ATP:dCDP) (NDPK7), EC 2.7.4.6
   ATP + dCDP <=> ADP + dCTP  (cytosol)
   Genes: SEEE6297_RS37130

26. dCTP deaminase (DCTPD), EC 3.5.4.13
   dCTP + H2O + H+ => dUTP + Ammonium  (cytosol)
   Genes: SEEE6297_RS38255

27. adenylate kinase (dUTP) (ADK11)
   AMP + dUTP <=> ADP + dUDP  (cytosol)
   Genes: 984232.3.2469_17.peg

28. Nucleoside-Diphosphate Kinase (ATP:dUDP) (NDPK6), EC 2.7.4.6
   ATP + dUDP <=> ADP + dUTP  (cytosol)
   Genes: SEEE6297_RS37130

29. UTPcytidine 5-phosphotransferase (CYTDK4), EC 2.7.1.48
   Cytidine + UTP => CMP + H+ + UDP  (cytosol)
   Genes: SEEE6297_RS38250

30. Nucleoside-Diphosphate Kinase (ATP:UDP) (NDPK2), EC 2.7.4.6
   ATP + UDP <=> ADP + UTP  (cytosol)
   Genes: 984232.3.2722_16.peg

31. ribonucleoside-triphosphate reductase (UTP) (RNTR4), EC 1.17.4.2
   Reduced thioredoxin + UTP => dUTP + H2O + Oxidized thioredoxin  (cytosol)
   Genes: SEEE6297_RS24685

32. Uridine triphosphate:AMP phosphotransferase (UTPATPT), EC 2.7.4.10
   AMP + UTP <=> ADP + UDP  (cytosol)
   Genes: 984232.3.2469_17.peg

33. Ribonucleoside-Diphosphate Reductase (CDP) (RNDR3), EC 1.17.4.1
   CDP + Reduced thioredoxin => dCDP + H2O + Oxidized thioredoxin  (cytosol)
   Genes: SEEE6297_RS45985 or (SEEE6297_RS44090 and SEEE6297_RS44100 and SEEE6297_RS44095) or SEEE6297_RS45990

34. Deoxyguanylate Kinase (dGMP:ATP) (DGK1), EC 2.7.4.12, 2.7.4.13, 2.7.4.8
   ATP + dGMP <=> ADP + dGDP  (cytosol)
   Genes: SEEE6297_RS41390

35. adenylate kinase (dGTP) (ADK9)
   AMP + dGTP <=> ADP + dGDP  (cytosol)
   Genes: 984232.3.2469_17.peg

36. Nucleoside-Diphosphate Kinase (ATP:dGDP) (NDPK5), EC 2.7.4.6
   ATP + dGDP <=> ADP + dGTP  (cytosol)
   Genes: SEEE6297_RS37130

37. Deoxyuridine Kinase (ATP:Deoxyuridine) (DURIK1), EC 2.7.1.145, 2.7.1.21
   ATP + Deoxyuridine => ADP + dUMP + H+  (cytosol)
   Genes: SEEE6297_RS25660

38. Thymidylate Synthase (TMDS), EC 2.1.1.45
   dUMP + 5,10-Methylenetetrahydrofolate => 7,8-Dihydrofolate + dTMP  (cytosol)
   Genes: 984232.3.1740_20.peg

39. DTMP Kinase (DTMPK), EC 2.7.4.12, 2.7.4.13, 2.7.4.9
   ATP + dTMP => ADP + dTDP  (cytosol)
   Genes: SEEE6297_RS26245

40. adenylate kinase (dTTP) (ADK10)
   AMP + dTTP <=> ADP + dTDP  (cytosol)
   Genes: 984232.3.2469_17.peg

41. Nucleoside-Diphosphate Kinase (ATP:dTDP) (NDPK4), EC 2.7.4.6
   ATP + dTDP <=> ADP + dTTP  (cytosol)
   Genes: SEEE6297_RS37130

42. Deoxyuridine Phosphorylase (DURIPP), EC 2.4.2.1, 2.4.2.2, 2.4.2.3, 2.4.2.4
   Deoxyuridine + phosphate <=> 2-Deoxy-D-ribose 1-phosphate + uracil  (cytosol)
   Genes: SEEE6297_RS30725

43. guanosine-5-triphosphate,3-diphosphate diphosphatase (GTPDPDP), EC 3.6.1.40
   Guanosine 3-diphosphate 5-triphosphate + H2O => H+ + phosphate + Guanosine 3,5-bis(diphosphate)  (cytosol)
   Genes: SEEE6297_RS27575

44. guanosine-3,5-bis(diphosphate) 3-diphosphatase (PPGPPDP), EC 3.1.7.2
   H2O + Guanosine 3,5-bis(diphosphate) => GDP + Diphosphate  (cytosol)
   Genes: SEEE6297_RS41380 or SEEE6297_RS32840

45. Inosine hydrolase (INSH), EC 3.2.2.8
   H2O + Inosine => Hypoxanthine + D-ribose  (cytosol)
   Genes: SEEE6297_RS31110

46. Nucleoside-Diphosphate Kinase (ATP:GDP) (NDPK1), EC 2.7.4.6
   ATP + GDP <=> ADP + GTP  (cytosol)
   Genes: SEEE6297_RS37130

47. 5-Nucleotidase (dAMP) (NTD6), EC 3.1.3.5, 3.1.3.89
   dAMP(2-) + H2O => 2-deoxyadenosine + phosphate  (cytosol)
   Genes: SEEE6297_RS31015 or SEEE6297_RS34570

48. Deoxyadenosine Deaminase (DADA), EC 3.5.4.4
   2-deoxyadenosine + H2O + H+ => Deoxyinosine + Ammonium  (cytosol)
   Genes: SEEE6297_RS42225

49. 5-Nucleotidase (AMP) (NTD7), EC 3.1.3.5
   AMP + H2O => Adenosine + phosphate  (cytosol)
   Genes: SEEE6297_RS34570 or SEEE6297_RS31015

50. 5-Nucleotidase (dGMP) (NTD8), EC 3.1.3.5, 3.1.3.89
   dGMP + H2O => Deoxyguanosine + phosphate  (cytosol)
   Genes: SEEE6297_RS34570 or SEEE6297_RS31015

51. Ribonucleoside-Diphosphate Reductase (ADP) (RNDR1), EC 1.17.4.1
   ADP + Reduced thioredoxin => dADP + H2O + Oxidized thioredoxin  (cytosol)
   Genes: SEEE6297_RS45985 or (SEEE6297_RS44095 and SEEE6297_RS44100 and SEEE6297_RS44090) or SEEE6297_RS45990

52. adenylate kinase (dATP) (ADK7)
   AMP + dATP <=> ADP + dADP  (cytosol)
   Genes: 984232.3.2469_17.peg

53. guanylate kinase (GMPdATP) (GK2), EC 2.7.4.8
   dATP + GMP <=> dADP + GDP  (cytosol)
   Genes: SEEE6297_RS41390

54. Nucleoside-Diphosphate Kinase (ATP:dADP) (NDPK8), EC 2.7.4.6
   ATP + dADP <=> ADP + dATP  (cytosol)
   Genes: SEEE6297_RS37130

55. ATP:AMP Phosphotransferase Ec:2.7.4.11 (r0345)
   ATP + dAMP(2-) <=> ADP + dADP  (cytosol)
   Genes: SEEE6297_RS35975

56. Ribonucleoside-Diphosphate Reductase (GDP) (RNDR2), EC 1.17.4.1
   GDP + Reduced thioredoxin => dGDP + H2O + Oxidized thioredoxin  (cytosol)
   Genes: SEEE6297_RS45985 or (SEEE6297_RS44095 and SEEE6297_RS44090 and SEEE6297_RS44100) or SEEE6297_RS45990

57. Ribonucleoside-Diphosphate Reductase (UDP) (RNDR4), EC 1.17.4.1
   Reduced thioredoxin + UDP => dUDP + H2O + Oxidized thioredoxin  (cytosol)
   Genes: SEEE6297_RS45985 or (SEEE6297_RS44100 and SEEE6297_RS44090 and SEEE6297_RS44095) or SEEE6297_RS45990

58. ribonucleoside-triphosphate reductase (ATP) (RNTR1), EC 1.17.4.2
   ATP + Reduced thioredoxin => dATP + H2O + Oxidized thioredoxin  (cytosol)
   Genes: SEEE6297_RS24685

59. ribonucleoside-triphosphate reductase (GTP) (RNTR2), EC 1.17.4.2
   GTP + Reduced thioredoxin => dGTP + H2O + Oxidized thioredoxin  (cytosol)
   Genes: SEEE6297_RS24685

60. Sulfate Adenylyltransferase (SADT), EC 2.7.7.4
   ATP + H+ + sulfate => 5-adenylyl sulfate(2-) + Diphosphate  (cytosol)
   Genes: 984232.3.1439_9.peg or 984232.3.1440_10.peg

61. Adenylyl-Sulfate Kinase (ADSK), EC 2.7.1.25
   5-adenylyl sulfate(2-) + ATP => ADP + H+ + Phosphoadenosine phosphosulfate  (cytosol)
   Genes: 984232.3.1438.peg

62. Thymidine Kinase (ATP:Thymidine) (TMDK1), EC 2.7.1.145, 2.7.1.21
   ATP + Thymidine => ADP + dTMP + H+  (cytosol)
   Genes: SEEE6297_RS25660

63. uridylate kinase (UMP) (URIDK1), EC 2.7.4.22
   ATP + UMP => ADP + UDP  (cytosol)

64. Adenylosuccinate Synthase (ADSS), EC 6.3.4.4
   L-aspartate + GTP + IMP => N6-(1,2-Dicarboxyethyl)-AMP + GDP + 2 H+ + phosphate  (cytosol)
   Genes: 984232.3.91.peg

65. ITPcytidine 5-phosphotransferase (CYTDK3), EC 2.7.4.14
   Cytidine + ITP(3-) => CMP + H+ + IDP(3-)  (cytosol)
   Genes: SEEE6297_RS33580

66. Nucleoside-Diphosphate Kinase (ATP:IDP) (NDPK9), EC 2.7.4.6
   ATP + IDP(3-) <=> ADP + ITP(3-)  (cytosol)
   Genes: SEEE6297_RS37130

67. Guanylate Kinase (GMP:ATP) (GK1), EC 2.7.4.8
   ATP + GMP <=> ADP + GDP  (cytosol)
   Genes: SEEE6297_RS41390

68. GMP Reductase (GMPR), EC 1.7.1.7
   GMP + 2 H+ + NADPH => IMP + NADP+ + Ammonium  (cytosol)
   Genes: 984232.3.554.peg

69. IMP Dehydrogenase (IMPD), EC 1.1.1.205
   H2O + IMP + NAD+ => H+ + NADH + Xanthosine 5-phosphate  (cytosol)
   Genes: 984232.3.1237_19.peg

70. GMP Synthase (GMPS2), EC 6.3.5.2
   ATP + L-glutamine + H2O + Xanthosine 5-phosphate => AMP + L-glutamate + GMP + 2 H+ + Diphosphate  (cytosol)
   Genes: 984232.3.1238_17.peg

71. 5-Nucleotidase (GMP) (NTD9), EC 3.1.3.5
   GMP + H2O => Guanosine + phosphate  (cytosol)
   Genes: SEEE6297_RS34570 or SEEE6297_RS31015

72. Guanosine ribohydrolase (GNNUC), EC 3.2.2.1
   Guanosine + H2O => Guanine + D-ribose  (cytosol)
   Genes: SEEE6297_RS31110

73. guanosine kinase (GSNK), EC 2.7.1.73
   ATP + Guanosine => ADP + GMP + H+  (cytosol)
   Genes: SEEE6297_RS35960

74. 5-Nucleotidase (XMP) (NTD10), EC 3.1.3.5
   H2O + Xanthosine 5-phosphate => phosphate + xanthosine  (cytosol)
   Genes: SEEE6297_RS31015 or SEEE6297_RS34570

75. Xanthosine hydrolase (XTSNH), EC 3.2.2.8
   H2O + xanthosine => D-ribose + Xanthine  (cytosol)
   Genes: SEEE6297_RS31110

Genes: SEEE6297_RS24830, 984232.3.2469_17.peg, SEEE6297_RS35975, SEEE6297_RS45020, SEEE6297_RS27700, SEEE6297_RS44940, 984232.3.1438.peg, 984232.3.91.peg, SEEE6297_RS33865, SEEE6297_RS27405, SEEE6297_RS24825, SEEE6297_RS32885, SEEE6297_RS38250, SEEE6297_RS33580, SEEE6297_RS42225, SEEE6297_RS38255, SEEE6297_RS41390, SEEE6297_RS26245, SEEE6297_RS25660, SEEE6297_RS30725, 984232.3.554.peg, 984232.3.1238_17.peg, SEEE6297_RS31110, SEEE6297_RS35960, SEEE6297_RS27575, 984232.3.1237_19.peg, SEEE6297_RS37130, 984232.3.2722_16.peg, SEEE6297_RS31015, SEEE6297_RS34570, SEEE6297_RS41380, SEEE6297_RS32840, SEEE6297_RS29895, SEEE6297_RS45985, SEEE6297_RS44095, SEEE6297_RS44100, SEEE6297_RS44090, SEEE6297_RS45990, SEEE6297_RS24685, 984232.3.1439_9.peg, 984232.3.1440_10.peg, 984232.3.1740_20.peg